Valine, leucine, and isoleucine metabolism in Campylobacter coli BIGS0003
Subsystem of AGORA2 Campylobacter coli BIGS0003, a genome-scale metabolic model of Campylobacter coli BIGS0003, version 2.01. It holds 22 reactions and 14 genes.

- (R)-2,3-Dihydroxy-3-methylbutanoate => 3-methyl-2-oxobutanoate + H2O in the cytosol. dihydroxy-acid dehydratase (2,3-dihydroxy-3-methylbutanoate) (EC 4.2.1.9), encoded by 1247729.4.1103.peg. MetaNetX MNXR68691.
- 3-Carboxy-3-hydroxy-4-methylpentanoate + CoA + H+ <=> 3-methyl-2-oxobutanoate + Acetyl-CoA + H2O in the cytosol. 3-methyl-2-oxobutanoate synthase (EC 2.3.3.13, 4.1.3.12), encoded by 1247729.4.1126.peg. MetaNetX MNXR3135.
- 2-Oxoglutarate + L-valine <=> 3-methyl-2-oxobutanoate + L-glutamate in the cytosol. Valine Transaminase (EC 2.6.1.42, 2.6.1.6), encoded by 1247729.4.416_18.peg. KEGG R01214; MetaNetX MNXR96230.
- 2-Oxoglutarate + L-isoleucine <=> 3-methyl-2-oxopentanoate + L-glutamate in the cytosol. Isoleucine Transaminase (EC 2.6.1.42), encoded by 1247729.4.416_18.peg. Rhea 24804; KEGG R02199; MetaNetX MNXR96228.
- 3-methyl-2-oxopentanoate + CoA + NAD+ => 2-methylbutanoyl-CoA(4-) + CO2 + NADH in the cytosol. 2-oxoisovalerate dehydrogenase (acylating; 3-methyl-2-oxopentanoate) (EC 1.2.1.25), no gene assigned. MetaNetX MNXR79602.
- 2-Oxoglutarate + L-leucine <=> 4-methyl-2-oxopentanoate + L-glutamate in the cytosol. Leucine Transaminase (EC 2.6.1.42, 2.6.1.6, 2.6.1.67), encoded by 1247729.4.416_18.peg. Rhea 18324; KEGG R01090; MetaNetX MNXR96229.
- 4-methyl-2-oxopentanoate + CoA + NAD+ <=> CO2 + Isovaleryl-CoA + NADH in the cytosol. 2-oxoisovalerate dehydrogenase (acylating; 4-methyl-2-oxopentaoate) (EC 1.2.1.25), no gene assigned. MetaNetX MNXR3955.
- D-erythro-3-Methylmalate + NAD+ => 2-Oxobutanoate + CO2 + NADH in the cytosol. (2R,3S)-3-methylmalate:NAD+ oxidoreductase, encoded by 1247729.4.1127.peg.
- 2-Oxobutanoate + Hydroxy ethyl Thiamin diphosphate <=> (S)-2-Aceto-2-hydroxybutanoate + Thiamine diphosphate in the cytosol. (S)-2-Aceto-2-hydroxybutanoate pyruvate-lyase (carboxylating) (EC 2.2.1.6), encoded by 1247729.4.1467_6.peg or 1247729.4.1468_7.peg. MetaNetX MNXR79679.
- (S)-2-Aceto-2-hydroxybutanoate <=> (R)-3-Hydroxy-3-methyl-2-oxopentanoate in the cytosol. (S)-2-Aceto-2-hydroxybutanoate isomerase (EC 1.1.1.86, 5.4.99.3), encoded by (IC04_RS0100555 or WP_020975023.1) or (IC04_RS0100555 or WP_020975023.1). MetaNetX MNXR76597.
- (R)-2,3-Dihydroxy-3-methylpentanoate + NADP+ <=> (R)-3-Hydroxy-3-methyl-2-oxopentanoate + H+ + NADPH in the cytosol. (R)-2,3-Dihydroxy-3-methylpentanoate:NADP+ oxidoreductase (EC 1.1.1.86), encoded by (IC04_RS0100555 or WP_020975023.1) or (WP_020975023.1 or IC04_RS0100555). MetaNetX MNXR83171.
- (S)-2-Aceto-2-hydroxybutanoate + H+ + NADPH <=> (R)-2,3-Dihydroxy-3-methylpentanoate + NADP+ in the cytosol. ketol-acid reductoisomerase (2-Acetolactate) (EC 1.1.1.86), encoded by 1247729.4.112.peg.
- (R)-2,3-Dihydroxy-3-methylpentanoate => 3-methyl-2-oxopentanoate + H2O in the cytosol. Dihydroxy-acid dehydratase (2,3-dihydroxy-3-methylpentanoate) (EC 4.2.1.9), encoded by 1247729.4.1103.peg. MetaNetX MNXR79704.
- H+ + Pyruvate + Thiamine diphosphate => CO2 + Hydroxy ethyl Thiamin diphosphate in the cytosol. pyruvatethiamin diphosphate acetaldehydetransferase (EC 2.2.1.6), encoded by (WP_002782017.1 or IC04_RS0107735) and IC04_RS0107730. MetaNetX MNXR73600.
- (S)-2-Acetolactate + Thiamine diphosphate <=> Hydroxy ethyl Thiamin diphosphate + Pyruvate in the cytosol. 2-Acetolactate pyruvate-lyase (carboxylating) (EC 2.2.1.6), encoded by 1247729.4.1467_6.peg or 1247729.4.1468_7.peg. MetaNetX MNXR70454.
- 3-Carboxy-2-hydroxy-4-methylpentanoate + NAD+ <=> 3-Carboxy-4-methyl-2-oxopentanoate + H+ + NADH in the cytosol. 3-isopropylmalate dehydrogenase (EC 1.1.1.85), encoded by 1247729.4.1127.peg. MetaNetX MNXR3132.
- 3-Carboxy-4-methyl-2-oxopentanoate + H+ => 4-methyl-2-oxopentanoate + CO2 in the cytosol. 2-Oxo-4-methyl-3-carboxypentanoate decarboxylation (EC 1.1.1.85), no gene assigned. MetaNetX MNXR3962.
- 3-Carboxy-2-hydroxy-4-methylpentanoate <=> 2-Isopropylmaleate + H2O in the cytosol. 3-isopropylmalate dehydratase (EC 4.2.1.33), encoded by 1247729.4.1128_15.peg or 1247729.4.1129_16.peg. MetaNetX MNXR3134.
- 2-Isopropylmaleate + H2O <=> 3-Carboxy-3-hydroxy-4-methylpentanoate in the cytosol. 2-isopropylmalate hydratase (EC 4.2.1.33), encoded by 1247729.4.1128_15.peg or 1247729.4.1129_16.peg. MetaNetX MNXR3133.
- (R)-2,3-Dihydroxy-3-methylbutanoate + NADP+ <=> (S)-2-Acetolactate + H+ + NADPH in the cytosol. ketol-acid reductoisomerase (2,3-dihydroxy-3-methylbutanoate) (EC 1.1.1.86), encoded by 1247729.4.112.peg. MetaNetX MNXR69294.
- (S)-2-Acetolactate <=> 2-Oxo-3-hydroxyisovalerate in the cytosol. (S)-2-Acetolactate isomerase (EC 5.4.99.3, 1.1.1.86), encoded by 1247729.4.112.peg. MetaNetX MNXR74397.
- (R)-2,3-Dihydroxy-3-methylbutanoate + NADP+ <=> 2-Oxo-3-hydroxyisovalerate + H+ + NADPH in the cytosol. ketol-acid reductoisomerase (2,3-dihydroxy-3-methylbutanoate) (EC 1.1.1.86), encoded by 1247729.4.112.peg. MetaNetX MNXR74267.

Genes: IC04_RS0100555, WP_020975023.1, 1247729.4.1126.peg, 1247729.4.1467_6.peg, 1247729.4.1468_7.peg, WP_002782017.1, IC04_RS0107735, IC04_RS0107730, 1247729.4.112.peg, 1247729.4.1103.peg, 1247729.4.416_18.peg, 1247729.4.1127.peg, 1247729.4.1128_15.peg, 1247729.4.1129_16.peg